One subsystem of Model Exported from COBRA Toolbox (emilpaulitz/PCM), a genome-scale metabolic model of an organism or community that the file does not name: 10 reactions and 3 genes.

1. violaxanthin-neoxanthin isomerase (epoxide-opening), EC 5.3.99.9
   Violaxanthin → neoxanthin  (chloroplast)

2. violaxanthin-neoxanthin isomerase (epoxide-opening) (reversible), EC 5.3.99.9
   neoxanthin → Violaxanthin  (chloroplast)

3. rxn04758, EC 1.14.15.24
   neoxanthin → 9'-cis-Neoxanthin  (chloroplast)
   Genes: ATYo_0_4G32980

4. R06949 (reversible), EC 1.14.15.24
   9'-cis-Neoxanthin → neoxanthin  (chloroplast)
   Genes: ATYo_0_4G32980

5. rxn04758, EC 1.14.15.24
   neoxanthin → 9'-cis-Neoxanthin  (chloroplast)
   Genes: ATYo_0_5G51420

6. R06949 (reversible), EC 1.14.15.24
   9'-cis-Neoxanthin → neoxanthin  (chloroplast)
   Genes: ATYo_0_5G51420

7. 9'-cis-Neoxanthin:9-cis-epoxycarotenoid dioxygenase, EC 1.13.11.51
   O2, oxygen + 9'-cis-Neoxanthin → Xanthoxin + C25-Allenic-apo-aldehyde  (chloroplast)
   Genes: ATYo_0_3G23500

8. 9'-cis-Neoxanthin:9-cis-epoxycarotenoid dioxygenase (reversible), EC 1.13.11.51
   Xanthoxin + C25-Allenic-apo-aldehyde → O2, oxygen + 9'-cis-Neoxanthin  (chloroplast)
   Genes: ATYo_0_3G23500

9. Xanthoxin transporter, precursor for ABA production
   Xanthoxin [chloroplast] → Xanthoxin [cytosol]

Boundary reactions, chloroplast, leaves the system: C25-Allenic-apo-aldehyde.

Subsystem: ABA precursors